Microbial metabolism in diverse environments - Burkholderia metallica (part 3 of 3)
KEGG pathway bmec01120
Organism: Burkholderia metallica (Prokaryotes > Bacteria > Betaproteobacteria > Burkholderia)
Derived from the reference map by orthology, which does not show that the pathway is active here.

Further reactions
Androstenedione <=> Androsta-1,4-diene-3,17-dione. Androstenedione + Acceptor <=> Androsta-1,4-diene-3,17-dione + Reduced acceptor (R09884, EC 1.3.99.4). Catalysed by 3-oxosteroid 1-dehydrogenase: WJ16_26970.
Androsta-1,4-diene-3,17-dione <=> 9alpha-Hydroxyandrosta-1,4-diene-3,17-dione. Androsta-1,4-diene-3,17-dione + 2 Reduced ferredoxin + 2 H+ + Oxygen <=> 9alpha-Hydroxyandrosta-1,4-diene-3,17-dione + 2 Oxidized ferredoxin + H2O (R09860, EC 1.14.15.30). Catalysed by 3-ketosteroid 9alpha-monooxygenase subunit A: WJ16_26825; 3-ketosteroid 9alpha-monooxygenase subunit B: WJ16_26955.
3-Hydroxy-9,10-secoandrosta-1,3,5(10)-triene-9,17-dione <=> 3,4-Dihydroxy-9,10-secoandrosta-1,3,5(10)-triene-9,17-dione. 3-Hydroxy-9,10-secoandrosta-1,3,5(10)-triene-9,17-dione + Reduced FMN + Oxygen <=> 3,4-Dihydroxy-9,10-secoandrosta-1,3,5(10)-triene-9,17-dione + FMN + H2O (R09819, EC 1.14.14.12). Catalysed by 3-hydroxy-9,10-secoandrosta-1,3,5(10)-triene-9,17-dione monooxygenase: WJ16_26975.
3,4-Dihydroxy-9,10-secoandrosta-1,3,5(10)-triene-9,17-dione <=> 3-Hydroxy-5,9,17-trioxo-4,5:9,10-disecoandrosta-1(10),2-dien-4-oate. 3,4-Dihydroxy-9,10-secoandrosta-1,3,5(10)-triene-9,17-dione + Oxygen <=> 3-Hydroxy-5,9,17-trioxo-4,5:9,10-disecoandrosta-1(10),2-dien-4-oate (R04597, EC 1.13.11.25). Catalysed by 3,4-dihydroxy-9,10-secoandrosta-1,3,5(10)-triene-9,17-dione 4,5-dioxygenase: WJ16_26910.
Links 3-Hydroxy-5,9,17-trioxo-4,5:9,10-disecoandrosta-1(10),2-dien-4-oate and 3-[(3aS,4S,7aS)-7a-Methyl-1,5-dioxo-octahydro-1H-inden-4-yl]propanoate. 3-Hydroxy-5,9,17-trioxo-4,5:9,10-disecoandrosta-1(10),2-dien-4-oate + H2O <=> 3-[(3aS,4S,7aS)-7a-Methyl-1,5-dioxo-octahydro-1H-inden-4-yl]propanoate + (2Z,4Z)-2-Hydroxyhexa-2,4-dienoate (R09883, EC 3.7.1.17). Catalysed by 4,5:9,10-diseco-3-hydroxy-5,9,17-trioxoandrosta-1(10),2-diene-4-oate hydrolase: WJ16_19990, WJ16_26770.
3-[(3aS,4S,7aS)-7a-Methyl-1,5-dioxo-octahydro-1H-inden-4-yl]propanoate <=> 3-[(3aS,4S,7aS)-7a-Methyl-1,5-dioxo-octahydro-1H-inden-4-yl]propanoyl-CoA. ATP + 3-[(3aS,4S,7aS)-7a-Methyl-1,5-dioxo-octahydro-1H-inden-4-yl]propanoate + CoA <=> AMP + Diphosphate + 3-[(3aS,4S,7aS)-7a-Methyl-1,5-dioxo-octahydro-1H-inden-4-yl]propanoyl-CoA (R10769, EC 6.2.1.41). Catalysed by HIP---CoA ligase: WJ16_26950.
3-[(3aS,4S,7aS)-7a-Methyl-1,5-dioxo-octahydro-1H-inden-4-yl]propanoyl-CoA <=> 3-[(3aS,4S,5R,7aS)-5-Hydroxy-7a-methyl-1-oxooctahydro-1H-inden-4-yl]propanoyl-CoA (R13475, EC 1.1.-.-). Catalysed by hydroxylacyl dehydrogenase: WJ16_26850.
Pectate <=> Digalacturonate. Pectate + H2O <=> Digalacturonate + Pectate (R02360, EC 3.2.1.15). Catalysed by polygalacturonase: WJ16_19170.
2,4-Diketo-3-deoxy-L-fuconate <=> (S)-Lactate. 2,4-Diketo-3-deoxy-L-fuconate + H2O <=> (S)-Lactate + Pyruvate (R10691, EC 3.7.1.26). Catalysed by 2,4-didehydro-3-deoxy-L-rhamnonate hydrolase: WJ16_29765, WJ16_31895.
epsilon-Caprolactone <=> 6-Hydroxyhexanoic acid. epsilon-Caprolactone + H2O <=> 6-Hydroxyhexanoic acid (R03751, EC 3.1.1.17). Catalysed by gluconolactonase: WJ16_18610.
4-Hydroxyphenylacetate <=> 3,4-Dihydroxyphenylacetate. 4-Hydroxyphenylacetate + Oxygen + NADH + H+ <=> 3,4-Dihydroxyphenylacetate + NAD+ + H2O (R02698, EC 1.14.14.9). Catalysed by 4-hydroxyphenylacetate 3-monooxygenase: WJ16_22580; flavin reductase (NADH): WJ16_22180.
N-Succinyl-LL-2,6-diaminoheptanedioate <=> LL-2,6-Diaminoheptanedioate. N-Succinyl-LL-2,6-diaminoheptanedioate + H2O <=> Succinate + LL-2,6-Diaminoheptanedioate (R02734, EC 3.5.1.18). Catalysed by succinyl-diaminopimelate desuccinylase: WJ16_10425.
LL-2,6-Diaminoheptanedioate <=> meso-2,6-Diaminoheptanedioate (R02735, EC 5.1.1.7). Catalysed by diaminopimelate epimerase: WJ16_15640, WJ16_32160.
meso-2,6-Diaminoheptanedioate <=> L-Lysine. meso-2,6-Diaminoheptanedioate <=> L-Lysine + CO2 (R00451, EC 4.1.1.20). Catalysed by diaminopimelate decarboxylase: WJ16_19095, WJ16_29000.
4-Hydroxy-3-methoxy-benzaldehyde <=> Vanillate. 4-Hydroxy-3-methoxy-benzaldehyde + NAD+ + H2O <=> Vanillate + NADH + H+ (R05699, EC 1.2.1.67). Catalysed by vanillin dehydrogenase: WJ16_32330.
Vanillate <=> 3,4-Dihydroxybenzoate. Vanillate + Oxygen + NADH + H+ <=> 3,4-Dihydroxybenzoate + NAD+ + H2O + Formaldehyde (R05274, EC 1.14.13.82). Catalysed by vanillate monooxygenase: WJ16_30710; vanillate monooxygenase ferredoxin subunit: WJ16_30715.
L-Fuculose 1-phosphate <=> (S)-Lactaldehyde + Glycerone phosphate. L-Fuculose 1-phosphate <=> Glycerone phosphate + (S)-Lactaldehyde (R02262, EC 4.1.2.17). Catalysed by L-fuculose-phosphate aldolase: WJ16_32235.
2-Carboxy-2,5-dihydro-5-oxofuran-2-acetate <=> 3-Carboxy-cis,cis-muconate (R03307, EC 5.5.1.2). Catalysed by 3-carboxy-cis,cis-muconate cycloisomerase: WJ16_20175.
2-Carboxy-2,5-dihydro-5-oxofuran-2-acetate <=> 2-Oxo-2,3-dihydrofuran-5-acetate. 2-Carboxy-2,5-dihydro-5-oxofuran-2-acetate <=> 2-Oxo-2,3-dihydrofuran-5-acetate + CO2 (R03470, EC 4.1.1.44). Catalysed by 4-carboxymuconolactone decarboxylase: WJ16_09445, WJ16_20185, WJ16_22385, WJ16_24505, WJ16_30150.
3-Hydroxy-3-(4-methylpent-3-en-1-yl)glutaryl-CoA <=> 7-Methyl-3-oxo-6-octenoyl-CoA. 3-Hydroxy-3-(4-methylpent-3-en-1-yl)glutaryl-CoA <=> 7-Methyl-3-oxo-6-octenoyl-CoA + Acetate (R08090, EC 4.1.3.4). Catalysed by hydroxymethylglutaryl-CoA lyase: WJ16_08520, WJ16_15025.
7-Methyl-3-oxo-6-octenoyl-CoA <=> 5-Methylhex-4-enoyl-CoA + Acetyl-CoA. 7-Methyl-3-oxo-6-octenoyl-CoA + CoA <=> 5-Methylhex-4-enoyl-CoA + Acetyl-CoA (R08091, EC 2.3.1.16). Catalysed by acetyl-CoA acyltransferase: WJ16_09750, WJ16_20025, WJ16_26840, WJ16_26870, WJ16_13950.
(2E)-5-Methylhexa-2,4-dienoyl-CoA <=> 3-Hydroxy-5-methylhex-4-enoyl-CoA. (2E)-5-Methylhexa-2,4-dienoyl-CoA + H2O <=> 3-Hydroxy-5-methylhex-4-enoyl-CoA (R08093, EC 4.2.1.17). Catalysed by enoyl-CoA hydratase: WJ16_02315.
5-Methyl-3-oxo-4-hexenoyl-CoA <=> 3-Methylcrotonyl-CoA. 5-Methyl-3-oxo-4-hexenoyl-CoA + CoA <=> 3-Methylcrotonyl-CoA + Acetyl-CoA (R08095, EC 2.3.1.16). Catalysed by acetyl-CoA acyltransferase: WJ16_09750, WJ16_20025, WJ16_26840, WJ16_26870, WJ16_13950.
4-Hydroxyphenylglyoxylate <=> 4-Hydroxybenzaldehyde. 4-Hydroxyphenylglyoxylate <=> 4-Hydroxybenzaldehyde + CO2 (R02672, EC 4.1.1.7). Catalysed by benzoylformate decarboxylase: WJ16_13255.
2-Chloromaleylacetate <=> 2-Maleylacetate. 2-Chloromaleylacetate + NADH <=> 2-Maleylacetate + NAD+ + Cl- (R05355, EC 1.3.1.32). Catalysed by maleylacetate reductase: WJ16_21305.
2-Aminoethylphosphonate <=> Phosphonoacetaldehyde. 2-Aminoethylphosphonate + Pyruvate <=> Phosphonoacetaldehyde + L-Alanine (R04152, EC 2.6.1.37). Catalysed by 2-aminoethylphosphonate-pyruvate transaminase: WJ16_15960, WJ16_24700, WJ16_31030.
O-Phospho-L-serine <=> 3-Phosphonooxypyruvate. O-Phospho-L-serine + 2-Oxoglutarate <=> 3-Phosphonooxypyruvate + L-Glutamate (R04173, EC 2.6.1.52). Catalysed by phosphoserine aminotransferase: WJ16_04855.
2,3,4,5-Tetrahydrodipicolinate <=> (2S,4S)-4-Hydroxy-2,3,4,5-tetrahydrodipicolinate. 2,3,4,5-Tetrahydrodipicolinate + NAD+ + H2O <=> (2S,4S)-4-Hydroxy-2,3,4,5-tetrahydrodipicolinate + NADH + H+ (R04198, EC 1.17.1.8). Catalysed by 4-hydroxy-tetrahydrodipicolinate reductase: WJ16_02870.
2,3,4,5-Tetrahydrodipicolinate <=> (2S,4S)-4-Hydroxy-2,3,4,5-tetrahydrodipicolinate. 2,3,4,5-Tetrahydrodipicolinate + NADP+ + H2O <=> (2S,4S)-4-Hydroxy-2,3,4,5-tetrahydrodipicolinate + NADPH + H+ (R04199, EC 1.17.1.8). Catalysed by 4-hydroxy-tetrahydrodipicolinate reductase: WJ16_02870.
3-Chloro-cis,cis-muconate <=> Protoanemonin. 3-Chloro-cis,cis-muconate <=> Protoanemonin + Hydrochloric acid + CO2 (R05390, EC 5.5.1.1). Catalysed by muconate cycloisomerase: WJ16_18185, WJ16_23010.
Protoanemonin <=> cis-Acetylacrylate. Protoanemonin + H2O <=> cis-Acetylacrylate (R05510, EC 3.1.1.45). Catalysed by carboxymethylenebutenolidase: WJ16_00990, WJ16_16430, WJ16_18715, WJ16_23490.
2-Bromomaleylacetate <=> 2-Maleylacetate. 2-Bromomaleylacetate + NADH + H+ <=> 2-Maleylacetate + NAD+ + Bromide (R07781, EC 1.3.1.32). Catalysed by maleylacetate reductase: WJ16_21305.
2,3,4,5-Tetrahydrodipicolinate <=> N-Succinyl-2-L-amino-6-oxoheptanedioate. Succinyl-CoA + 2,3,4,5-Tetrahydrodipicolinate + H2O <=> CoA + N-Succinyl-2-L-amino-6-oxoheptanedioate (R04365, EC 2.3.1.117). Catalysed by 2,3,4,5-tetrahydropyridine-2,6-dicarboxylate N-succinyltransferase: WJ16_10415.
N-Succinyl-LL-2,6-diaminoheptanedioate <=> N-Succinyl-2-L-amino-6-oxoheptanedioate. N-Succinyl-LL-2,6-diaminoheptanedioate + 2-Oxoglutarate <=> N-Succinyl-2-L-amino-6-oxoheptanedioate + L-Glutamate (R04475, EC 2.6.1.17). Catalysed by acetylornithine/N-succinyldiaminopimelate aminotransferase: argD (WJ16_12805); N-succinyldiaminopimelate aminotransferase: WJ16_10410.
cis-4-Carboxymethylenebut-2-en-4-olide <=> 2-Maleylacetate. cis-4-Carboxymethylenebut-2-en-4-olide + H2O <=> 2-Maleylacetate (R03893, EC 3.1.1.45). Catalysed by carboxymethylenebutenolidase: WJ16_00990, WJ16_16430, WJ16_18715, WJ16_23490.
Ethanol <=> Acetaldehyde. Ethanol + 2 Ferricytochrome c <=> 2 Ferrocytochrome c + Acetaldehyde + 2 H+ (R05198, EC 1.1.2.8). Catalysed by alcohol dehydrogenase (cytochrome c): WJ16_30215.
2-Chloroethanol <=> Chloroacetaldehyde. 2-Chloroethanol + 2 Ferricytochrome c <=> Chloroacetaldehyde + 2 Ferrocytochrome c + 2 H+ (R05285, EC 1.1.2.8). Catalysed by alcohol dehydrogenase (cytochrome c): WJ16_30215.
Chloroacetaldehyde <=> Chloroacetic acid. Chloroacetaldehyde + NAD+ + H2O <=> Chloroacetic acid + NADH + H+ (R05286, EC 1.2.1.3). Catalysed by aldehyde dehydrogenase (NAD+): WJ16_08955, WJ16_12450, WJ16_19400, WJ16_19460, WJ16_21300, WJ16_26300.
Chloroacetic acid <=> Glycolate. Chloroacetic acid + H2O <=> Glycolate + Hydrochloric acid (R05287, EC 3.8.1.2, 3.8.1.3). Catalysed by 2-haloacid dehalogenase: WJ16_10520, WJ16_24305, WJ16_26345; haloacetate dehalogenase: WJ16_15050.
4-Methylmuconolactone <=> 3-Methyl-cis,cis-hexadienedioate (R05300, EC 5.5.1.1). Catalysed by muconate cycloisomerase: WJ16_18185, WJ16_23010.
trans-3-Chloro-2-propene-1-ol <=> trans-3-Chloroallyl aldehyde. trans-3-Chloro-2-propene-1-ol + NAD+ <=> trans-3-Chloroallyl aldehyde + NADH + H+ (R05233, EC 1.1.1.1). Catalysed by S-(hydroxymethyl)glutathione dehydrogenase / alcohol dehydrogenase: WJ16_13360; alcohol dehydrogenase, propanol-preferring: WJ16_26240, WJ16_26510.
trans-3-Chloroallyl aldehyde <=> trans-3-Chloroacrylic acid. trans-3-Chloroallyl aldehyde + H2O <=> trans-3-Chloroacrylic acid + 2 H+ (R05237, EC 1.2.1.3). Catalysed by aldehyde dehydrogenase (NAD+): WJ16_08955, WJ16_12450, WJ16_19400, WJ16_19460, WJ16_21300, WJ16_26300.
cis-3-Chloro-2-propene-1-ol <=> cis-3-Chloroallyl aldehyde. cis-3-Chloro-2-propene-1-ol + NAD+ <=> cis-3-Chloroallyl aldehyde + NADH + H+ (R05234, EC 1.1.1.1). Catalysed by S-(hydroxymethyl)glutathione dehydrogenase / alcohol dehydrogenase: WJ16_13360; alcohol dehydrogenase, propanol-preferring: WJ16_26240, WJ16_26510.
cis-3-Chloroallyl aldehyde <=> cis-3-Chloroacrylic acid. cis-3-Chloroallyl aldehyde + H2O <=> cis-3-Chloroacrylic acid + 2 H+ (R05238, EC 1.2.1.3). Catalysed by aldehyde dehydrogenase (NAD+): WJ16_08955, WJ16_12450, WJ16_19400, WJ16_19460, WJ16_21300, WJ16_26300.
Phenylacetaldehyde <=> Phenylacetic acid. Phenylacetaldehyde + NAD+ + H2O <=> Phenylacetic acid + NADH + H+ (R02536, EC 1.2.1.39). Catalysed by phenylacetaldehyde dehydrogenase: WJ16_18490, WJ16_28505.
Benzoylacetyl-CoA <=> Benzoyl-CoA. Benzoylacetyl-CoA + CoA <=> Benzoyl-CoA + Acetyl-CoA (R05506, EC 2.3.1.16). Catalysed by acetyl-CoA acyltransferase: WJ16_09750, WJ16_20025, WJ16_26840, WJ16_26870, WJ16_13950.
3-(3-Hydroxyphenyl)propanoic acid <=> 3-(2,3-Dihydroxyphenyl)propanoate. 3-(3-Hydroxyphenyl)propanoic acid + Oxygen + NADH + H+ <=> 3-(2,3-Dihydroxyphenyl)propanoate + H2O + NAD+ (R06786, EC 1.14.13.127). Catalysed by 3-(3-hydroxy-phenyl)propionate hydroxylase: WJ16_03730, WJ16_04700, WJ16_18530.
Phenylpropanoate <=> cis-3-(Carboxy-ethyl)-3,5-cyclo-hexadiene-1,2-diol. Phenylpropanoate + Oxygen + NADH + H+ <=> cis-3-(Carboxy-ethyl)-3,5-cyclo-hexadiene-1,2-diol + NAD+ (R06782, EC 1.14.12.19). Catalysed by 3-phenylpropionate/trans-cinnamate dioxygenase ferredoxin reductase component: WJ16_13765, WJ16_27955; 3-phenylpropionate/trans-cinnamate dioxygenase ferredoxin component: WJ16_13770, WJ16_28015.
4-Chlorocatechol <=> 3-Chloro-cis,cis-muconate. 4-Chlorocatechol + Oxygen <=> 3-Chloro-cis,cis-muconate (R04258, EC 1.13.11.1). Catalysed by catechol 1,2-dioxygenase: WJ16_18190, WJ16_23005.
cis-2-Chloro-4-carboxymethylenebut-2-en-1,4-olide <=> 2-Chloromaleylacetate. cis-2-Chloro-4-carboxymethylenebut-2-en-1,4-olide + H2O <=> 2-Chloromaleylacetate (R05511, EC 3.1.1.45). Catalysed by carboxymethylenebutenolidase: WJ16_00990, WJ16_16430, WJ16_18715, WJ16_23490.
trans-4-Carboxymethylenebut-2-en-4-olide <=> 2-Maleylacetate. trans-4-Carboxymethylenebut-2-en-4-olide + H2O <=> 2-Maleylacetate (R06838, EC 3.1.1.45). Catalysed by carboxymethylenebutenolidase: WJ16_00990, WJ16_16430, WJ16_18715, WJ16_23490.
1-Carboxybiuret <=> Urea-1,3-dicarboxylate. 1-Carboxybiuret + H2O <=> Urea-1,3-dicarboxylate + Ammonia (R12333, EC 3.5.1.131). Catalysed by 1-carboxybiuret hydrolase: WJ16_29720.
Urea-1-carboxylate <=> CO2. Urea-1-carboxylate + H2O <=> 2 CO2 + 2 Ammonia (R00005, EC 3.5.1.54). Catalysed by allophanate hydrolase: WJ16_26385.
D-Mannonate <=> 2-Dehydro-3-deoxy-D-gluconate. D-Mannonate <=> 2-Dehydro-3-deoxy-D-gluconate + H2O (R05606, EC 4.2.1.8). Catalysed by mannonate dehydratase: WJ16_27115.
Ferulate <=> Feruloyl-CoA. Ferulate + CoA + ATP <=> Feruloyl-CoA + Products of ATP breakdown (R05744, EC 6.2.1.34). Catalysed by trans-feruloyl-CoA synthase: WJ16_32325.
N-Cyclohexylformamide <=> Cyclohexyl isocyanide. N-Cyclohexylformamide <=> Cyclohexyl isocyanide + H2O (R05771, EC 4.2.1.103). Catalysed by cyclohexyl-isocyanide hydratase: WJ16_13640, WJ16_18360.
2,5-Dichloro-carboxymethylenebut-2-en-4-olide <=> 2,5-Dichloro-4-oxohex-2-enedioate. 2,5-Dichloro-carboxymethylenebut-2-en-4-olide + H2O <=> 2,5-Dichloro-4-oxohex-2-enedioate (R06835, EC 3.1.1.45). Catalysed by carboxymethylenebutenolidase: WJ16_00990, WJ16_16430, WJ16_18715, WJ16_23490.
2,5-Dichloro-4-oxohex-2-enedioate <=> 2-Chloro-3-oxoadipate. 2,5-Dichloro-4-oxohex-2-enedioate + 2 NADH + 2 H+ <=> 2-Chloro-3-oxoadipate + Hydrochloric acid + 2 NAD+ (R06848, EC 1.3.1.32). Catalysed by maleylacetate reductase: WJ16_21305.
4-Hydroxyphenacyl alcohol <=> 4-Hydroxybenzoate. 4-Hydroxyphenacyl alcohol + Oxygen <=> 4-Hydroxybenzoate + Formate (R01305, EC 1.13.11.41). Catalysed by 2,4'-dihydroxyacetophenone dioxygenase: WJ16_20060, WJ16_25580.
1-Hydroxymethylnaphthalene <=> 1-Naphthaldehyde. 1-Hydroxymethylnaphthalene + NAD+ <=> 1-Naphthaldehyde + NADH + H+ (R06917, EC 1.1.1.1). Catalysed by S-(hydroxymethyl)glutathione dehydrogenase / alcohol dehydrogenase: WJ16_13360; alcohol dehydrogenase, propanol-preferring: WJ16_26240, WJ16_26510.
(2-Naphthyl)methanol <=> 2-Naphthaldehyde. (2-Naphthyl)methanol + NAD+ <=> 2-Naphthaldehyde + NADH + H+ (R06927, EC 1.1.1.1). Catalysed by S-(hydroxymethyl)glutathione dehydrogenase / alcohol dehydrogenase: WJ16_13360; alcohol dehydrogenase, propanol-preferring: WJ16_26240, WJ16_26510.
Phenylacetonitrile <=> 2-Phenylacetamide. Phenylacetonitrile + H2O <=> 2-Phenylacetamide (R07854, EC 4.2.1.84). Catalysed by nitrile hydratase subunit alpha: WJ16_18465; nitrile hydratase subunit beta: WJ16_18470.
2-Phenylacetamide <=> Phenylacetic acid. 2-Phenylacetamide + H2O <=> Phenylacetic acid + Ammonia (R02540, EC 3.5.1.4). Catalysed by amidase: WJ16_00985, WJ16_13660, WJ16_18450, WJ16_21695, WJ16_22195, WJ16_27910.
Phenylacetonitrile <=> Phenylacetic acid. Phenylacetonitrile + 2 H2O <=> Phenylacetic acid + Ammonia (R07855, EC 3.5.5.1). Catalysed by nitrilase: WJ16_03120.
alpha-Oxo-benzeneacetic acid <=> Benzaldehyde. alpha-Oxo-benzeneacetic acid <=> Benzaldehyde + CO2 (R01764, EC 4.1.1.7). Catalysed by benzoylformate decarboxylase: WJ16_13255.
Bromoxynil <=> 3,5-Dibromo-4-hydroxybenzamide. Bromoxynil + H2O <=> 3,5-Dibromo-4-hydroxybenzamide (R07780, EC 4.2.1.84). Catalysed by nitrile hydratase subunit alpha: WJ16_18465; nitrile hydratase subunit beta: WJ16_18470.
Thiobenzamide <=> Thiobenzamide S-oxide. Thiobenzamide + Oxygen + NADPH + H+ <=> Thiobenzamide S-oxide + NADP+ + H2O (R07836, EC 1.14.13.-). Catalysed by monooxygenase: WJ16_16825, WJ16_22395, WJ16_28330.
Thiobenzamide S-oxide <=> Thiobenzamide S,S-dioxide. Thiobenzamide S-oxide + NADPH + H+ + Oxygen <=> Thiobenzamide S,S-dioxide + NADP+ + H2O (R07837, EC 1.14.13.-). Catalysed by monooxygenase: WJ16_16825, WJ16_22395, WJ16_28330.
Benzonitrile <=> Benzoate. Benzonitrile + 2 H2O <=> Benzoate + Ammonia (R05591, EC 3.5.5.1). Catalysed by nitrilase: WJ16_03120.
Benzonitrile <=> Benzamide. Benzonitrile + H2O <=> Benzamide (R05596, EC 4.2.1.84). Catalysed by nitrile hydratase subunit alpha: WJ16_18465; nitrile hydratase subunit beta: WJ16_18470.
Benzamide <=> Benzoate. Benzamide + H2O <=> Benzoate + Ammonia (R05590, EC 3.5.1.4). Catalysed by amidase: WJ16_00985, WJ16_13660, WJ16_18450, WJ16_21695, WJ16_22195, WJ16_27910.
Trinitrotoluene <=> 4-Hydroxylamino-2,6-dinitrotoluene. Trinitrotoluene + 2 NADPH + 2 H+ <=> 4-Hydroxylamino-2,6-dinitrotoluene + 2 NADP+ + H2O (R08014, EC 1.-.-.-). Catalysed by N-ethylmaleimide reductase: WJ16_26000, WJ16_30385, WJ16_31440.
Trinitrotoluene <=> 4-Hydroxylamino-2,6-dinitrotoluene. Trinitrotoluene + 2 NADH + 2 H+ <=> 4-Hydroxylamino-2,6-dinitrotoluene + 2 NAD+ + H2O (R08017, EC 1.-.-.-). Catalysed by N-ethylmaleimide reductase: WJ16_26000, WJ16_30385, WJ16_31440.
Trinitrotoluene <=> 2-Hydroxylamino-4,6-dinitrotoluene. Trinitrotoluene + 2 NADH + 2 H+ <=> 2-Hydroxylamino-4,6-dinitrotoluene + 2 NAD+ + H2O (R08042, EC 1.-.-.-). Catalysed by N-ethylmaleimide reductase: WJ16_26000, WJ16_30385, WJ16_31440.
2-Fluorobenzoate <=> 2-Fluorocyclohexadiene-cis,cis-1,2-diol-1-carboxylate. 2-Fluorobenzoate + NADH + H+ + Oxygen <=> 2-Fluorocyclohexadiene-cis,cis-1,2-diol-1-carboxylate + NAD+ (R08100, EC 1.14.12.10). Catalysed by benzoate/toluate 1,2-dioxygenase subunit alpha: WJ16_18195; benzoate/toluate 1,2-dioxygenase subunit beta: WJ16_18200; benzoate/toluate 1,2-dioxygenase reductase component: WJ16_18205.
2-Fluorobenzoate <=> 6-Fluorocyclohexadiene-cis,cis-1,2-diol-1-carboxylate. 2-Fluorobenzoate + NADH + H+ + Oxygen <=> 6-Fluorocyclohexadiene-cis,cis-1,2-diol-1-carboxylate + NAD+ (R08101, EC 1.14.12.10). Catalysed by benzoate/toluate 1,2-dioxygenase subunit alpha: WJ16_18195; benzoate/toluate 1,2-dioxygenase subunit beta: WJ16_18200; benzoate/toluate 1,2-dioxygenase reductase component: WJ16_18205.
3-Fluorocatechol <=> 2-Fluoro-cis,cis-muconate. 3-Fluorocatechol + Oxygen <=> 2-Fluoro-cis,cis-muconate (R08114, EC 1.13.11.1). Catalysed by catechol 1,2-dioxygenase: WJ16_18190, WJ16_23005.
5-Fluoromuconolactone <=> 2-Maleylacetate. 5-Fluoromuconolactone + H2O <=> 2-Maleylacetate + Hydrofluoric acid (R08120, EC 3.1.1.45). Catalysed by carboxymethylenebutenolidase: WJ16_00990, WJ16_16430, WJ16_18715, WJ16_23490.
4-Fluorocatechol <=> 3-Fluoro-cis,cis-muconate. 4-Fluorocatechol + Oxygen <=> 3-Fluoro-cis,cis-muconate (R08115, EC 1.13.11.1). Catalysed by catechol 1,2-dioxygenase: WJ16_18190, WJ16_23005.
3-Fluoro-cis,cis-muconate <=> 4-Fluoromuconolactone (R08116, EC 5.5.1.1). Catalysed by muconate cycloisomerase: WJ16_18185, WJ16_23010.
4-Fluoromuconolactone <=> 2-Maleylacetate. 4-Fluoromuconolactone + H2O <=> 2-Maleylacetate + Hydrofluoric acid (R08121, EC 3.1.1.45). Catalysed by carboxymethylenebutenolidase: WJ16_00990, WJ16_16430, WJ16_18715, WJ16_23490.
3-Fluorobenzoate <=> 3-Fluorocyclohexadiene-cis,cis-1,2-diol-1-carboxylate. 3-Fluorobenzoate + NADH + Oxygen + H+ <=> 3-Fluorocyclohexadiene-cis,cis-1,2-diol-1-carboxylate + NAD+ (R08108, EC 1.14.12.10). Catalysed by benzoate/toluate 1,2-dioxygenase subunit alpha: WJ16_18195; benzoate/toluate 1,2-dioxygenase subunit beta: WJ16_18200; benzoate/toluate 1,2-dioxygenase reductase component: WJ16_18205.
3-Fluorocyclohexadiene-cis,cis-1,2-diol-1-carboxylate <=> 3-Fluorocatechol. 3-Fluorocyclohexadiene-cis,cis-1,2-diol-1-carboxylate + NAD+ <=> 3-Fluorocatechol + NADH + CO2 + H+ (R08111, EC 1.3.1.25). Catalysed by dihydroxycyclohexadiene carboxylate dehydrogenase: benD.
3-Fluorobenzoate <=> 5-Fluorocyclohexadiene-cis,cis-1,2-diol-1-carboxylate. 3-Fluorobenzoate + NADH + H+ + Oxygen <=> 5-Fluorocyclohexadiene-cis,cis-1,2-diol-1-carboxylate + NAD+ (R08109, EC 1.14.12.10). Catalysed by benzoate/toluate 1,2-dioxygenase subunit alpha: WJ16_18195; benzoate/toluate 1,2-dioxygenase subunit beta: WJ16_18200; benzoate/toluate 1,2-dioxygenase reductase component: WJ16_18205.
5-Fluorocyclohexadiene-cis,cis-1,2-diol-1-carboxylate <=> 4-Fluorocatechol. 5-Fluorocyclohexadiene-cis,cis-1,2-diol-1-carboxylate + NAD+ <=> 4-Fluorocatechol + NADH + CO2 + H+ (R08112, EC 1.3.1.25). Catalysed by dihydroxycyclohexadiene carboxylate dehydrogenase: benD.
4-Fluorobenzoate <=> 4-Fluorocyclohexadiene-cis,cis-1,2-diol-1-carboxylate. 4-Fluorobenzoate + NADH + H+ + Oxygen <=> 4-Fluorocyclohexadiene-cis,cis-1,2-diol-1-carboxylate + NAD+ (R08110, EC 1.14.12.10). Catalysed by benzoate/toluate 1,2-dioxygenase subunit alpha: WJ16_18195; benzoate/toluate 1,2-dioxygenase subunit beta: WJ16_18200; benzoate/toluate 1,2-dioxygenase reductase component: WJ16_18205.
4-Fluorocyclohexadiene-cis,cis-1,2-diol-1-carboxylate <=> 4-Fluorocatechol. 4-Fluorocyclohexadiene-cis,cis-1,2-diol-1-carboxylate + NAD+ <=> 4-Fluorocatechol + NADH + CO2 + H+ (R08113, EC 1.3.1.25). Catalysed by dihydroxycyclohexadiene carboxylate dehydrogenase: benD.
L-Fucono-1,5-lactone <=> L-Fuconate. L-Fucono-1,5-lactone + H2O <=> L-Fuconate (R10689, EC 3.1.1.120). Catalysed by L-fucono-1,5-lactonase: WJ16_29735.
L-Fuconate <=> 2-Dehydro-3-deoxy-L-fuconate. L-Fuconate <=> 2-Dehydro-3-deoxy-L-fuconate + H2O (R03688, EC 4.2.1.68). Catalysed by L-fuconate dehydratase: WJ16_29760.
2-Dehydro-3-deoxy-L-fuconate <=> 2,4-Diketo-3-deoxy-L-fuconate. 2-Dehydro-3-deoxy-L-fuconate + NAD+ <=> 2,4-Diketo-3-deoxy-L-fuconate + NADH + H+ (R10690, EC 1.1.1.434). Catalysed by 2-dehydro-3-deoxy-L-fuconate 4-dehydrogenase: WJ16_29770.
Tetrachlorocatechol <=> Tetrachloro-cis,cis-muconate. Tetrachlorocatechol + Oxygen <=> Tetrachloro-cis,cis-muconate (R09134, EC 1.13.11.1). Catalysed by catechol 1,2-dioxygenase: WJ16_18190, WJ16_23005.
2,3,5-Trichlorodienelactone <=> 2,3,5-Trichloromaleylacetate. 2,3,5-Trichlorodienelactone + H2O <=> 2,3,5-Trichloromaleylacetate (R09136, EC 3.1.1.45). Catalysed by carboxymethylenebutenolidase: WJ16_00990, WJ16_16430, WJ16_18715, WJ16_23490.
2,3,5-Trichloromaleylacetate <=> 2,4-Dichloro-3-oxoadipate. 2,3,5-Trichloromaleylacetate + 2 NADH + 2 H+ <=> 2,4-Dichloro-3-oxoadipate + 2 NAD+ + Hydrochloric acid (R09137, EC 1.3.1.32). Catalysed by maleylacetate reductase: WJ16_21305.
2,3,5-Trichloromaleylacetate <=> 2,4-Dichloro-3-oxoadipate. 2,3,5-Trichloromaleylacetate + 2 NADPH + 2 H+ <=> 2,4-Dichloro-3-oxoadipate + 2 NADP+ + Hydrochloric acid (R09138, EC 1.3.1.32). Catalysed by maleylacetate reductase: WJ16_21305.
3-Chloro-2-methyldienelactone <=> 3-Chloro-2-methylmaleylacetate. 3-Chloro-2-methyldienelactone + H2O <=> 3-Chloro-2-methylmaleylacetate (R09220, EC 3.1.1.45). Catalysed by carboxymethylenebutenolidase: WJ16_00990, WJ16_16430, WJ16_18715, WJ16_23490.
2-Chloro-5-methyl-cis-dienelactone <=> 2-Chloro-5-methylmaleylacetate. 2-Chloro-5-methyl-cis-dienelactone + H2O <=> 2-Chloro-5-methylmaleylacetate (R09222, EC 3.1.1.45). Catalysed by carboxymethylenebutenolidase: WJ16_00990, WJ16_16430, WJ16_18715, WJ16_23490.
2-Chloro-5-methylmaleylacetate <=> 5-Methylmaleylacetate. 2-Chloro-5-methylmaleylacetate + NADH + H+ <=> 5-Methylmaleylacetate + NAD+ + Hydrochloric acid (R09223, EC 1.3.1.32). Catalysed by maleylacetate reductase: WJ16_21305.
5-Methylmaleylacetate <=> 2-Methyl-3-oxoadipate. 5-Methylmaleylacetate + NADH + H+ <=> 2-Methyl-3-oxoadipate + NAD+ (R09224, EC 1.3.1.32). Catalysed by maleylacetate reductase: WJ16_21305.
Ethanol <=> Acetaldehyde. Ethanol + Ubiquinone <=> Acetaldehyde + Ubiquinol (R09479, EC 1.1.5.5). Catalysed by alcohol dehydrogenase (quinone), cytochrome c subunit: WJ16_25190, WJ16_26050, WJ16_17090.
1D-chiro-Inositol <=> 1-Keto-D-chiro-inositol. 1D-chiro-Inositol + NAD+ <=> 1-Keto-D-chiro-inositol + NADH + H+ (R09951, EC 1.1.1.369). Catalysed by myo-inositol 2-dehydrogenase / D-chiro-inositol 1-dehydrogenase: WJ16_06900, WJ16_13795.
1-Keto-D-chiro-inositol <=> 2,4,6/3,5-Pentahydroxycyclohexanone (R09952, EC 5.3.99.11). Catalysed by 2-keto-myo-inositol isomerase: WJ16_13790.
5-Androstene-3,17-dione <=> Androstenedione (R09955, EC 5.3.3.1). Catalysed by steroid Delta-isomerase: WJ16_32080.
Methanesulfonic acid <=> Sulfite. Methanesulfonic acid + Reduced FMN + Oxygen <=> FMN + Sulfite + H2O + Formaldehyde (R10206, EC 1.14.14.34, 1.14.14.5). Catalysed by FMN reductase: WJ16_19775, WJ16_30590; alkanesulfonate monooxygenase: WJ16_07580, WJ16_21790, WJ16_25345, WJ16_26490.
beta-L-Fucopyranose <=> L-Fucono-1,5-lactone. beta-L-Fucopyranose + NADP+ <=> L-Fucono-1,5-lactone + NADPH + H+ (R13105, EC 1.1.1.435). Catalysed by L-fucose dehydrogenase: WJ16_29755.
2-Aminoethylphosphonate <=> Phosphonoacetaldehyde. 2-Aminoethylphosphonate + Oxygen + H2O <=> Phosphonoacetaldehyde + Ammonia + Hydrogen peroxide (R13389, EC 1.5.3.27). Catalysed by 2-(methylaminoethyl)phosphonate oxidase: WJ16_16770.
3,24-Dioxocholest-4-en-26-oyl-CoA <=> 3-Oxochol-4-en-24-oyl-CoA. 3,24-Dioxocholest-4-en-26-oyl-CoA + CoA <=> 3-Oxochol-4-en-24-oyl-CoA + Propanoyl-CoA (R13467, EC 2.3.1.16). Catalysed by acetyl-CoA acyltransferase: WJ16_09750, WJ16_20025, WJ16_26840, WJ16_26870, WJ16_13950.
3,22-Dioxochol-4-en-24-oyl-CoA <=> 3-Oxopregnene-20-carboxyl-CoA. 3,22-Dioxochol-4-en-24-oyl-CoA + CoA <=> 3-Oxopregnene-20-carboxyl-CoA + Acetyl-CoA (R13471, EC 2.3.1.16). Catalysed by acetyl-CoA acyltransferase: WJ16_09750, WJ16_20025, WJ16_26840, WJ16_26870, WJ16_13950.
(2E)-3-[(3aS,4S,5R,7aS)-5-Hydroxy-7a-methyl-1-oxooctahydro-1H-inden-4-yl]prop-2-enoyl-CoA <=> 3-[(3aS,4S,5R,7aS)-5-Hydroxy-7a-methyl-1-oxooctahydro-1H-inden-4-yl]-3-hydroxypropanoyl-CoA. (2E)-3-[(3aS,4S,5R,7aS)-5-Hydroxy-7a-methyl-1-oxooctahydro-1H-inden-4-yl]prop-2-enoyl-CoA + H2O <=> 3-[(3aS,4S,5R,7aS)-5-Hydroxy-7a-methyl-1-oxooctahydro-1H-inden-4-yl]-3-hydroxypropanoyl-CoA (R13477, EC 4.2.1.-). Catalysed by enoyl-CoA hydratase: WJ16_26845.
3-[(3aS,4S,5R,7aS)-5-Hydroxy-7a-methyl-1-oxooctahydro-1H-inden-4-yl]-3-oxopropanoyl-CoA <=> (3aS,4S,5R,7aS)-5-Hydroxy-7a-methyl-1-oxooctahydro-1H-indene-4-carboxyl-CoA + Acetyl-CoA. 3-[(3aS,4S,5R,7aS)-5-Hydroxy-7a-methyl-1-oxooctahydro-1H-inden-4-yl]-3-oxopropanoyl-CoA + CoA <=> (3aS,4S,5R,7aS)-5-Hydroxy-7a-methyl-1-oxooctahydro-1H-indene-4-carboxyl-CoA + Acetyl-CoA (R13479, EC 2.3.1.16). Catalysed by acetyl-CoA acyltransferase: WJ16_09750, WJ16_20025, WJ16_26840, WJ16_26870, WJ16_13950.
(3aS,4S,5R,7aS)-5-Hydroxy-7a-methyl-1-oxooctahydro-1H-indene-4-carboxyl-CoA <=> (7aS)-7a-Methyl-1,5-dioxo-2,3,5,6,7,7a-hexahydro-1H-indene-4-carboxyl-CoA (R13480). Catalysed by hydroxylacyl dehydrogenase: WJ16_26850; acyl-CoA dehydrogenase: WJ16_26890.
(3R)-2-(2-carboxyethyl)-3-methyl-6-oxocyclohex-1-ene-1-carboxyl-CoA <=> 9-Carboxy-6-methyl-3,7-dioxononanoyl-CoA. (3R)-2-(2-carboxyethyl)-3-methyl-6-oxocyclohex-1-ene-1-carboxyl-CoA + H2O <=> 9-Carboxy-6-methyl-3,7-dioxononanoyl-CoA (R13482, EC 4.1.-.-). Catalysed by COCHEA-CoA hydrolase alpha subunit: WJ16_26905; COCHEA-CoA hydrolase beta subunit: WJ16_26900.
9-Carboxy-6-methyl-3,7-dioxononanoyl-CoA <=> 7-Carboxy-4-methyl-5-oxoheptanoyl-CoA. 9-Carboxy-6-methyl-3,7-dioxononanoyl-CoA + CoA <=> 7-Carboxy-4-methyl-5-oxoheptanoyl-CoA + Acetyl-CoA (R13483, EC 2.3.1.16). Catalysed by acetyl-CoA acyltransferase: WJ16_09750, WJ16_20025, WJ16_26840, WJ16_26870, WJ16_13950.
4-Nitrobenzoate <=> 4-Hydroxylaminobenzoate. 4-Nitrobenzoate + 2 NADPH + 2 H+ <=> 4-Hydroxylaminobenzoate + 2 NADP+ + H2O (R13557, EC 1.7.1.-). Catalysed by 4-nitrobenzoate reductase: WJ16_15470.
Guanidine <=> Carboxyguanidine. ATP + Guanidine + HCO3- <=> ADP + Orthophosphate + Carboxyguanidine (R13626, EC 6.3.4.26). Catalysed by urea/guanidine carboxylase: WJ16_26390.
Carboxyguanidine <=> Urea-1-carboxylate. Carboxyguanidine + H2O <=> Urea-1-carboxylate + Ammonia (R13628, EC 3.5.1.140). Catalysed by carboxyguanidine deiminase: WJ16_26400; carboxyguanidine deiminase: WJ16_26395.

Other genes on the map
WJ16_31815: CoA-transferase [K01796; EC 5.1.99.4]
WJ16_31080: ribose ABC transporter [K02431; EC 5.1.3.29]
WJ16_10940: 2Fe-2S ferredoxin [K04755]
WJ16_19770: dimethyl sulfone monooxygenase SfnG [K17228; EC 1.14.14.35]
WJ16_32335: p-hydroxycinnamoyl CoA hydratase/lyase [K18383; EC 4.1.2.61]
WJ16_26860: acyl-CoA dehydrogenase [K28221; EC 1.3.99.-]
WJ16_26855: acyl-CoA dehydrogenase [K28222; EC 1.3.99.-]
WJ16_26865: short-chain dehydrogenase [K28225; EC 1.1.-.-]
WJ16_26885: enoyl-CoA hydratase [K28227; EC 4.1.-.-]
WJ16_26880: acyl-CoA dehydrogenase [K28230; EC 1.3.99.-]
WJ16_26875: acyl-CoA dehydrogenase [K28231; EC 1.3.99.-]
WJ16_26895: enoyl-CoA hydratase [K28232; EC 4.2.1.-]

Modules complete in this genome
Pentose phosphate pathway (Pentose phosphate cycle) (M00004)
Pentose phosphate pathway, oxidative phase, glucose-6P => ribulose-5P (M00006)
Pentose phosphate pathway, non-oxidative phase, fructose-6P => ribose-5P (M00007)
Entner-Doudoroff pathway, glucose-6P => glyceraldehyde-3P + pyruvate (M00008)
Assimilatory sulfate reduction, sulfate => H2S (M00176)
Homoprotocatechuate degradation, homoprotocatechuate => 2-oxohept-3-enedioate (M00533)
Benzoate degradation, benzoate => catechol / methylbenzoate => methylcatechol (M00551)
Nicotinate degradation, nicotinate => fumarate (M00622)
Anthranilate degradation, anthranilate => catechol (M00637)
Catechol ortho-cleavage, catechol => 3-oxoadipate (M00568)
Phosphate acetyltransferase-acetate kinase pathway, acetyl-CoA => acetate (M00579)
CAM (Crassulacean acid metabolism), dark (M00168)
Methylcitrate cycle (M00982)

Related pathways
Glycolysis / Gluconeogenesis; Citrate cycle (TCA cycle); Pentose phosphate pathway; Pentose and glucuronate interconversions; Fructose and mannose metabolism; Ascorbate and aldarate metabolism; Purine metabolism; Glycine, serine and threonine metabolism; Lysine biosynthesis; Lysine degradation; Tyrosine metabolism; Phenylalanine metabolism; Chlorocyclohexane and chlorobenzene degradation; Benzoate degradation; Fluorobenzoate degradation; Phosphonate and phosphinate metabolism; Inositol phosphate metabolism; Pyruvate metabolism; Dioxin degradation; Xylene degradation; Toluene degradation; Chloroalkane and chloroalkene degradation; Naphthalene degradation; Aminobenzoate degradation; Glyoxylate and dicarboxylate metabolism; Nitrotoluene degradation; Styrene degradation; Methane metabolism; Carbon fixation by Calvin cycle; Other carbon fixation pathways; Vitamin B6 metabolism; Nicotinate and nicotinamide metabolism; Atrazine degradation; Pinene, camphor and geraniol degradation; Nitrogen metabolism; Sulfur metabolism; Caprolactam degradation; Steroid degradation
